One subsystem of reduced_model_S10 (LewisLabUCSD/iCHO3K), a genome-scale metabolic model of an organism or community that the file does not name: 1377 reactions and 129 genes (part 5 of 7).

822. RE3230
   H+ + NADPH + 3-oxo-13cis-docosenoyl-coa <=> NADP+ + 3(s)-hydroxy-13cis-docosenoyl-coa  (cytosol)

823. RE3231
   3(s)-hydroxy-13cis-docosenoyl-coa <=> h2o + trans,cis-2,13-docosadienoyl-coa  (cytosol)

824. RE3232
   H+ + NADPH + trans,cis-2,13-docosadienoyl-coa <=> NADP+ + Docosenoyl-CoA  (cytosol)

825. RE3226
   H+ + Docosenoyl-CoA + malonyl coa c24h33n7o19p3s => co2 + CoA + 3-oxo-cis-15-tetracosaenoyl-coa  (cytosol)
   Genes: Elovl4 or LOC100763438 or Elovl5 or Elovl2

826. RE3234
   H+ + NADPH + 3-oxo-cis-15-tetracosaenoyl-coa <=> NADP+ + 3(s)-hydroxy-cis-15-tetracosaenoyl-coa  (cytosol)

827. RE3235
   3(s)-hydroxy-cis-15-tetracosaenoyl-coa <=> h2o + trans,cis-2,15-tetracosadienoyl-coa  (cytosol)

828. RE3236
   H+ + NADPH + trans,cis-2,15-tetracosadienoyl-coa <=> NADP+ + nervonyl coenzyme a  (cytosol)

829. Very-Long-Chain 3-Oxoacyl Coenzyme A Synthase
   H+ + nervonyl coenzyme a + malonyl coa c24h33n7o19p3s => co2 + CoA + 3-oxo-hexacosenoyl coenzyme a  (cytosol)
   Genes: Elovl5 or Elovl1 or Elovl4 or Elovl3 or Elovl7 or LOC100763438 or Elovl2

830. Very-Long-Chain 3-Oxoacyl Coenzyme A Reductase
   H+ + NADPH + 3-oxo-hexacosenoyl coenzyme a => NADP+ + 3(s)-hydroxy-hexacosenoyl coenzyme a  (cytosol)
   Genes: Hsd17b12

831. Very-Long-Chain (3R)-3-Hydroxyacyl Coenzyme A Dehydratase
   3(s)-hydroxy-hexacosenoyl coenzyme a => h2o + trans,cis-2,17-hexacosadienoyl coenzyme a  (cytosol)
   Genes: Hacd3 or Higd2a or Hacd1 or Hacd4 or Hacd2

832. Very-Long-Chain Enoyl Coenzyme A Reductase
   H+ + NADPH + trans,cis-2,17-hexacosadienoyl coenzyme a => NADP+ + 17z-hexacosenoyl coenzyme a  (cytosol)
   Genes: Tecr or Tecrl

833. Long-Chain-Fatty-Acid Coenzyme A Ligase
   atp c10h12n5o13p3 + CoA + 17z-hexacosenoic acid <=> amp c10h12n5o7p + diphosphate + 17z-hexacosenoyl coenzyme a  (cytosol)
   Genes: Acsl4 or Acsbg1 or Acsl3 or Acsbg2 or Slc27a2 or Acsl1 or Acsl6 or Acsl5

834. Palmitoyl Coenzyme A Hydrolase
   h2o + 17z-hexacosenoyl coenzyme a => H+ + CoA + 17z-hexacosenoic acid  (cytosol)
   Genes: LOC100753222 or LOC100753824 or Acot7 or Baat or LOC100756541 or Them5 or Them4 or LOC100772859 or LOC100773433 or LOC118238884

835. acyl-coenzyme A thioesterase (n-C24:1CoA)
   h2o + nervonyl coenzyme a => H+ + CoA + nervonic acid  (cytosol)
   Genes: Acot7 or Acot11 or Acot13 or LOC100773433

836. fatty-acid--CoA ligase
   atp c10h12n5o13p3 + CoA + nervonic acid => amp c10h12n5o7p + diphosphate + nervonyl coenzyme a  (cytosol)
   Genes: Slc27a1 or Slc27a2 or Slc27a3 or Slc27a4 or Slc27a5 or Slc27a6

837. acyl-coenzyme A thioesterase (n-C22:1CoA)
   h2o + Docosenoyl-CoA <=> H+ + CoA + 13z)-13-docosenoic acid  (cytosol)
   Genes: Acot7 or Acot11 or Acot13 or LOC100773433

838. fatty-acid--CoA ligase (n-C22:1)
   atp c10h12n5o13p3 + CoA + 13z)-13-docosenoic acid => amp c10h12n5o7p + diphosphate + Docosenoyl-CoA  (cytosol)
   Genes: Acsl4 or Acsbg1 or Acsl3 or Acsbg2 or Slc27a2 or Acsl1 or Acsl6 or Acsl5

839. RE3238
   h2o + 11-cis-eicosenoyl-coa <=> H+ + CoA + 11-cis-eicosenoate  (cytosol)

840. RE3245
   h2o + octadecenoyl-coa (n-c18:1coa) => H+ + CoA + octadecenoate (n-c18:1)  (cytosol)

841. C181 fatty acid activation
   atp c10h12n5o13p3 + CoA + octadecenoate (n-c18:1) => amp c10h12n5o7p + diphosphate + octadecenoyl-coa (n-c18:1coa)  (cytosol)
   Genes: Acsl1 or Acsl3 or Acsbg1 or Acsl4 or Acsl6 or LOC100772169 or Acsbg2 or Acsl5 or LOC100773414 or Slc27a3

842. Stearoyl Coenzyme A 9-Desaturase
   H+ + o2 + NADPH + palmitoyl-coa (n-c16:0coa) => 2 h2o + NADP+ + 7z-hexadecenoyl coenzyme a  (cytosol)
   Genes: LOC100750890 or Scd5

843. Long-Chain-Fatty-Acid Coenzyme A Ligase
   atp c10h12n5o13p3 + CoA + 7z-hexadecenoic acid <=> amp c10h12n5o7p + diphosphate + 7z-hexadecenoyl coenzyme a  (cytosol)
   Genes: Acsl4 or Acsbg1 or Acsl3 or Acsbg2 or Slc27a2 or Acsl1 or Acsl6 or Acsl5

844. Palmitoyl Coenzyme A Hydrolase
   h2o + 7z-hexadecenoyl coenzyme a => H+ + CoA + 7z-hexadecenoic acid  (cytosol)
   Genes: LOC100753222 or LOC100753824 or Acot7 or Baat or LOC100756541 or Them5 or Them4 or LOC100772859 or LOC100773433 or LOC118238884

845. acyl-CoA thioesterase (C14:0)
   h2o + tetradecanoyl-coa (n-c14:0coa) => H+ + CoA + tetradecanoate (n-c14:0)  (cytosol)
   Genes: Acot7 or Acot11 or Acot13 or LOC100773433

846. fatty-acid--CoA ligase (tetradecanoate)
   atp c10h12n5o13p3 + CoA + tetradecanoate (n-c14:0) => amp c10h12n5o7p + diphosphate + tetradecanoyl-coa (n-c14:0coa)  (cytosol)
   Genes: Acsl3

847. Stearoyl Coenzyme A 9-Desaturase
   H+ + o2 + NADPH + tetradecanoyl-coa (n-c14:0coa) => 2 h2o + NADP+ + cis-7-tetradecenoyl-CoA  (cytosol)
   Genes: LOC100750890 or Scd5

848. Long-Chain-Fatty-Acid Coenzyme A Ligase
   atp c10h12n5o13p3 + CoA + 7z-tetradecenoic acid <=> amp c10h12n5o7p + diphosphate + cis-7-tetradecenoyl-CoA  (cytosol)
   Genes: Acsl4 or Acsbg1 or Acsl3 or Acsbg2 or Slc27a2 or Acsl1 or Acsl6 or Acsl5

849. Palmitoyl Coenzyme A Hydrolase
   h2o + cis-7-tetradecenoyl-CoA => H+ + CoA + 7z-tetradecenoic acid  (cytosol)
   Genes: LOC100763447 or LOC100753824 or Acot7 or Baat or LOC100756541 or Them5 or Them4 or LOC100772859 or LOC100773433 or LOC118238884

850. Stearoyl Coenzyme A 9-Desaturase
   H+ + o2 + NADPH + tetradecanoyl-coa (n-c14:0coa) => 2 h2o + NADP+ + (5Z)-tetradecenoyl-CoA(4-)  (cytosol)
   Genes: LOC100750890 or Scd5

851. Long-Chain-Fatty-Acid Coenzyme A Ligase
   atp c10h12n5o13p3 + CoA + 5z-tetradecenoic acid <=> amp c10h12n5o7p + diphosphate + (5Z)-tetradecenoyl-CoA(4-)  (cytosol)
   Genes: Acsl4 or Acsbg1 or Acsl3 or Acsbg2 or Slc27a2 or Acsl1 or Acsl6 or Acsl5

852. Palmitoyl Coenzyme A Hydrolase
   h2o + (5Z)-tetradecenoyl-CoA(4-) => H+ + CoA + 5z-tetradecenoic acid  (cytosol)
   Genes: LOC100753222 or LOC100753824 or Acot7 or Baat or LOC100756541 or Them5 or Them4 or LOC100772859 or LOC100773433 or LOC118238884

853. Long-Chain-Fatty-Acid Coenzyme A Ligase
   atp c10h12n5o13p3 + CoA + tridecanoic acid <=> amp c10h12n5o7p + diphosphate + tridecanoyl coenzyme a  (cytosol)
   Genes: Acsl4 or Acsbg1 or Acsl3 or Acsbg2 or Slc27a2 or Acsl1 or Acsl6 or Acsl5

854. Palmitoyl Coenzyme A Hydrolase
   h2o + tridecanoyl coenzyme a => H+ + CoA + tridecanoic acid  (cytosol)
   Genes: LOC100753222 or LOC100753824 or Acot7 or Baat or LOC100756541 or Them5 or Them4 or LOC100772859 or LOC100773433 or LOC118238884

855. Fatty-Acyl Coenzyme A Synthase (N-C14:0CoA), EC 2.3.1.86
   3 H+ + 2 NADPH + malonyl coa c24h33n7o19p3s + dodecanoyl-coa (n-c12:0coa) => h2o + co2 + 2 NADP+ + CoA + tetradecanoyl-coa (n-c14:0coa)  (cytosol)
   Genes: Fasn or ((Fasn and LOC100763438) and Elovl5 and Elovl2)

856. acyl-CoA thioesterase (C12:0)
   h2o + dodecanoyl-coa (n-c12:0coa) => H+ + CoA + dodecanoate (n-c12:0)  (cytosol)
   Genes: Acot7 or Acot11 or Acot13 or LOC100773433

857. fatty-acid biosynthesis (n-C14:0ACP)
   3 H+ + 2 NADPH + dodecanoyl-acp (n-c12:0acp) + malonyl coa c24h33n7o19p3s => h2o + co2 + 2 NADP+ + CoA + myristoyl-acp (n-c14:0acp)  (cytosol)
   Genes: Fasn

858. fatty-acyl-ACP hydrolase
   h2o + myristoyl-acp (n-c14:0acp) => H+ + tetradecanoate (n-c14:0) + acyl carrier protein  (cytosol)
   Genes: Fasn or Olah

859. fatty-acid biosynthesis (n-C16:0ACP)
   3 H+ + 2 NADPH + myristoyl-acp (n-c14:0acp) + malonyl coa c24h33n7o19p3s => h2o + co2 + 2 NADP+ + CoA + palmitoyl-acp (n-c16:0acp)  (cytosol)
   Genes: Fasn

860. fatty-acyl-ACP hydrolase
   h2o + palmitoyl-acp (n-c16:0acp) => H+ + hexadecanoate (n-c16:0) + acyl carrier protein  (cytosol)
   Genes: Fasn or Olah

861. fatty-acid biosynthesis (n-C18:0ACP)
   3 H+ + 2 NADPH + palmitoyl-acp (n-c16:0acp) + malonyl coa c24h33n7o19p3s => h2o + co2 + 2 NADP+ + CoA + octadecanoyl-acp (n-c18:0acp)  (cytosol)
   Genes: Fasn

862. Oleoyl-Acp Hydrolase
   h2o + octadecanoyl-acp (n-c18:0acp) => H+ + octadecanoate (n-c18:0) + acyl carrier protein  (cytosol)
   Genes: Fasn

863. Hexadecanoyl-[Acyl-Carrier Protein:Malonyl Coenzyme A C-Acyltransferase (Decarboxylating, Oxoacyl- And Enoyl-Reducing And Thioester-Hydrolysing) Fatty Acid Biosynthesis
   NADP+ + palmitoyl-acp (n-c16:0acp) => H+ + NADPH + trans-hexadec-2-enoyl-[acyl-carrier protein]  (cytosol)
   Genes: Fasn

864. 3-Oxoacyl-Acp Synthase, Mitochondrial Polyunsaturated Fatty Acid Biosynthesis
   H+ + malonyl-[acyl-carrier protein] + palmitoyl-acp (n-c16:0acp) => co2 + acyl carrier protein + 3-oxooctadecanoyl-[acyl-carrier protein]  (cytosol)
   Genes: Fasn

865. Fatty Acid Synthase Polyunsaturated Fatty Acid Biosynthesis
   H+ + NADPH + 3-oxooctadecanoyl-[acyl-carrier protein] => NADP+ + (r)-3-hydroxyoctadecanoyl-[acyl-carrier protein]  (cytosol)
   Genes: Fasn

866. 3-hydroxyacyl-[acyl-carrier-protein] dehydratase
   (r)-3-hydroxyoctadecanoyl-[acyl-carrier protein] => h2o + trans-octadec-2-enoyl-[acyl-carrier protein]  (cytosol)
   Genes: Fasn

867. Fatty Acid Synthase Polyunsaturated Fatty Acid Biosynthesis
   H+ + NADPH + trans-octadec-2-enoyl-[acyl-carrier protein] => NADP+ + octadecanoyl-acp (n-c18:0acp)  (cytosol)
   Genes: Fasn

868. Tetradecanoyl-[Acyl-Carrier Protein]:Malonyl Coenzyme A C-Acyltransferase (Decarboxylating, Oxoacyl- And Enoyl-Reducing And Thioester-Hydrolysing) Fatty Acid Biosynthesis
   NADP+ + myristoyl-acp (n-c14:0acp) => H+ + NADPH + trans-tetradec-2-enoyl-[acyl-carrier protein]  (cytosol)
   Genes: Fasn

869. Dodecanoyl-[Acyl-Carrier Protein]: Malonyl Coenzyme A C-Acyltransferase (Decarboxylating, Oxoacyl- And Enoyl-Reducing And Thioester-Hydrolysing) Fatty Acid Biosynthesis
   NADP+ + dodecanoyl-acp (n-c12:0acp) => H+ + NADPH + trans-dodec-2-enoyl-[acyl-carrier protein]  (cytosol)
   Genes: Fasn

870. Decanoyl-[Acyl-Carrier Protein]:Malonyl Coenzyme A C-Acyltransferase (Decarboxylating, Oxoacyl- And Enoyl-Reducing And Thioester-Hydrolysing) Fatty Acid Biosynthesis
   NADP+ + decanoyl-acp => H+ + NADPH + trans-dec-2-enoyl-[acyl-carrier protein]  (cytosol)
   Genes: Fasn

871. (3R)-3-Hydroxydecanoyl-[Acyl-Carrier-Protein]:NADP+ Oxidoreductase Fatty Acid Biosynthesis
   NADP+ + (r)-3-hydroxydecanoyl-[acyl-carrier protein] => H+ + NADPH + 3-oxodecanoyl-[acyl-carrier protein]  (cytosol)
   Genes: Fasn

872. 3-oxoacyl-[acyl-carrier-protein] synthase (n-C6:0), EC 2.3.1.86
   H+ + malonyl-[acyl-carrier protein] + butyryl-acp (n-c4:0acp) => co2 + acyl carrier protein + 3-oxohexanoyl-[acyl-carrier protein]  (cytosol)
   Genes: Fasn

873. 3-oxoacyl-[acyl-carrier-protein] reductase (n-C6:0), EC 1.1.1.100, 2.3.1.-, 2.3.1.85
   H+ + NADPH + 3-oxohexanoyl-[acyl-carrier protein] => NADP+ + (r)-3-hydroxyhexanoyl-[acyl-carrier protein]  (cytosol)
   Genes: Fasn

874. (3R)-3-Hydroxybutanoyl-[Acyl-Carrier-Protein] Hydro-Lyase Fatty Acid Biosynthesis, EC 2.3.1.-, 2.3.1.85, 2.3.1.86
   (r)-3-hydroxyhexanoyl-[acyl-carrier protein] => h2o + trans-hex-2-enoyl-[acyl-carrier protein]  (cytosol)
   Genes: Fasn

875. enoyl-[acyl-carrier-protein] reductase (NADPH) (n-C6:0), EC 2.3.1.86
   H+ + NADPH + trans-hex-2-enoyl-[acyl-carrier protein] => NADP+ + hexanoyl-acp (n-c6:0acp)  (cytosol)
   Genes: Fasn

876. 3-oxoacyl-[acyl-carrier-protein] synthase (n-C8:0), EC 2.3.1.86
   H+ + malonyl-[acyl-carrier protein] + hexanoyl-acp (n-c6:0acp) => co2 + acyl carrier protein + 3-oxooctanoyl-[acyl-carrier protein]  (cytosol)
   Genes: Fasn

877. 3-oxoacyl-[acyl-carrier-protein] reductase (n-C8:0), EC 1.1.1.100, 2.3.1.-, 2.3.1.85
   H+ + NADPH + 3-oxooctanoyl-[acyl-carrier protein] => NADP+ + (r)-3-hydroxyoctanoyl-[acyl-carrier protein]  (cytosol)
   Genes: Fasn

878. 3-hydroxyacyl-[acyl-carrier-protein] dehydratase (n-C8:0), EC 2.3.1.-, 2.3.1.85, 2.3.1.86
   (r)-3-hydroxyoctanoyl-[acyl-carrier protein] => h2o + trans-Oct-2-enoyl-[acyl-carrier protein]  (cytosol)
   Genes: Fasn

879. enoyl-[acyl-carrier-protein] reductase (NADPH) (n-C8:0), EC 2.3.1.86
   H+ + NADPH + trans-Oct-2-enoyl-[acyl-carrier protein] => NADP+ + octanoyl-acp  (cytosol)
   Genes: Fasn

880. Octanoyl-[Acyl-Carrier Protein]:Malonyl Coenzyme A C-Acyltransferase (Decarboxylating, Oxoacyl- And Enoyl-Reducing And Thioester-Hydrolysing) Fatty Acid Biosynthesis
   NADP+ + octanoyl-acp => H+ + NADPH + trans-Oct-2-enoyl-[acyl-carrier protein]  (cytosol)
   Genes: Fasn

881. Octanoyl-[Acyl-Carrier Protein]:Malonyl-[Acyl-Carrier-Protein] C-Acyltransferase (Decarboxylating) Fatty Acid Biosynthesis
   H+ + malonyl-[acyl-carrier protein] + octanoyl-acp => co2 + acyl carrier protein + 3-oxodecanoyl-[acyl-carrier protein]  (cytosol)
   Genes: Fasn

882. (3R)-3-Hydroxyoctanoyl-[Acyl-Carrier-Protein]:NADP+ Oxidoreductase Fatty Acid Biosynthesis
   NADP+ + (r)-3-hydroxyoctanoyl-[acyl-carrier protein] => H+ + NADPH + 3-oxooctanoyl-[acyl-carrier protein]  (cytosol)
   Genes: Fasn

883. (3R)-3-Hydroxybutanoyl-[Acyl-Carrier-Protein] Hydro-Lyase
   (r)-3-hydroxyoctanoyl-[acyl-carrier protein] => h2o + trans-Oct-2-enoyl-[acyl-carrier protein]  (cytosol)
   Genes: Fasn

884. Hexanoyl-[Acyl-Carrier Protein]:Oxoacyl- And Enoyl-Reducing And Thioester-Hydrolysing) Fatty Acid Biosynthesis
   NADP+ + hexanoyl-acp (n-c6:0acp) => H+ + NADPH + trans-hex-2-enoyl-[acyl-carrier protein]  (cytosol)
   Genes: Fasn

885. (3R)-3-Hydroxyhexanoyl-[Acyl-Carrier-Protein]:NADP+ Oxidoreductase Fatty Acid Biosynthesis
   NADP+ + (r)-3-hydroxyhexanoyl-[acyl-carrier protein] => H+ + NADPH + 3-oxohexanoyl-[acyl-carrier protein]  (cytosol)
   Genes: Fasn

886. Fatty-Acid Synthase
   H+ + malonyl-[acyl-carrier protein] + pentanoyl-acp => co2 + acyl carrier protein + 3-oxoheptanoyl-acp  (cytosol)
   Genes: Fasn

887. Fatty-Acid Synthase
   H+ + NADPH + 3-oxoheptanoyl-acp => NADP+ + 3-hydroxyheptanoyl-acp  (cytosol)
   Genes: Fasn

888. Fatty-Acid Synthase
   3-hydroxyheptanoyl-acp => h2o + (2e)-heptenoyl-acp  (cytosol)
   Genes: Fasn

889. Fatty-Acid Synthase
   H+ + NADPH + (2e)-heptenoyl-acp => NADP+ + heptanoyl-acp  (cytosol)
   Genes: Fasn

890. Fatty-Acid Synthase
   H+ + malonyl-[acyl-carrier protein] + heptanoyl-acp => co2 + acyl carrier protein + 3-oxononanoyl-acp  (cytosol)
   Genes: Fasn

891. Fatty-Acid Synthase
   H+ + NADPH + 3-oxononanoyl-acp => NADP+ + 3-hydroxynonanoyl-acp  (cytosol)
   Genes: Fasn

892. Fatty-Acid Synthase
   3-hydroxynonanoyl-acp => h2o + (2e)-nonenoyl-acp  (cytosol)
   Genes: Fasn

893. Fatty-Acid Synthase
   H+ + NADPH + (2e)-nonenoyl-acp => NADP+ + nonanoyl-acp  (cytosol)
   Genes: Fasn

894. Fatty-Acid Synthase
   H+ + malonyl-[acyl-carrier protein] + nonanoyl-acp => co2 + acyl carrier protein + 3-oxoundecanoyl-acp  (cytosol)
   Genes: Fasn

895. Fatty-Acid Synthase
   H+ + NADPH + 3-oxoundecanoyl-acp => NADP+ + 3-hydroxyundecanoyl-acp  (cytosol)
   Genes: Fasn

896. Fatty-Acid Synthase
   3-hydroxyundecanoyl-acp => h2o + (2e)-undecenoyl-acp  (cytosol)
   Genes: Fasn

897. Fatty-Acid Synthase
   H+ + NADPH + (2e)-undecenoyl-acp => NADP+ + undecanoyl-acp  (cytosol)
   Genes: Fasn

898. Fatty-Acid Synthase
   H+ + malonyl-[acyl-carrier protein] + undecanoyl-acp => co2 + acyl carrier protein + 3-oxotridecanoyl-acp  (cytosol)
   Genes: Fasn

899. Fatty-Acid Synthase
   H+ + NADPH + 3-oxotridecanoyl-acp => NADP+ + 3-hydroxytridecanoyl-acp  (cytosol)
   Genes: Fasn

900. Fatty-Acid Synthase
   3-hydroxytridecanoyl-acp => h2o + (2e)-tridecenoyl-acp  (cytosol)
   Genes: Fasn

901. Fatty-Acid Synthase
   H+ + NADPH + (2e)-tridecenoyl-acp => NADP+ + tridecanoyl-acp  (cytosol)
   Genes: Fasn

902. Oleoyl-[Acyl-Carrier-Protein] Hydrolase
   h2o + tridecanoyl-acp => tridecanoic acid + acyl carrier protein  (cytosol)
   Genes: Olah or Fasn

903. Fatty-Acid Synthase
   H+ + malonyl-[acyl-carrier protein] + tridecanoyl-acp => co2 + acyl carrier protein + 3-oxopentadecanoyl-acp  (cytosol)
   Genes: Fasn

904. Fatty-Acid Synthase
   H+ + NADPH + 3-oxopentadecanoyl-acp => NADP+ + 3-hydroxypentadecanoyl-acp  (cytosol)
   Genes: Fasn

905. Fatty-Acid Synthase
   3-hydroxypentadecanoyl-acp => h2o + (2e)-pentadecenoyl-acp  (cytosol)
   Genes: Fasn

906. Fatty-Acid Synthase
   H+ + NADPH + (2e)-pentadecenoyl-acp => NADP+ + pentadecanoyl-acp  (cytosol)
   Genes: Fasn

907. Oleoyl-[Acyl-Carrier-Protein] Hydrolase
   h2o + pentadecanoyl-acp => pentadecanoate c150 c15h29o2 + acyl carrier protein  (cytosol)
   Genes: Olah or Fasn

908. fatty-acid--CoA ligase
   atp c10h12n5o13p3 + CoA + pentadecanoate c150 c15h29o2 => amp c10h12n5o7p + diphosphate + pentadecanoyl coenzyme a  (cytosol)
   Genes: Acsl3

909. Palmitoyl Coenzyme A Hydrolase
   h2o + pentadecanoyl coenzyme a => H+ + CoA + pentadecanoate c150 c15h29o2  (cytosol)
   Genes: LOC100753222 or LOC100753824 or Acot7 or Baat or LOC100756541 or Them5 or Them4 or LOC100772859 or LOC100773433 or LOC118238884

910. Fatty-Acid Synthase
   H+ + malonyl-[acyl-carrier protein] + pentadecanoyl-acp => co2 + acyl carrier protein + 3-oxoheptadecanoyl-acp  (cytosol)
   Genes: Fasn

911. Fatty-Acid Synthase
   H+ + NADPH + 3-oxoheptadecanoyl-acp => NADP+ + 3-hydroxyheptadecanoyl-acp  (cytosol)
   Genes: Fasn

912. Fatty-Acid Synthase
   3-hydroxyheptadecanoyl-acp => h2o + (2e)-heptadecenoyl-acp  (cytosol)
   Genes: Fasn

913. Fatty-Acid Synthase
   H+ + NADPH + (2e)-heptadecenoyl-acp => NADP+ + heptadecanoyl-acp  (cytosol)
   Genes: Fasn

914. Oleoyl-[Acyl-Carrier-Protein] Hydrolase
   h2o + heptadecanoyl-acp => heptadecanoate c170 c17h33o2 + acyl carrier protein  (cytosol)
   Genes: Olah or Fasn

915. fatty-acid--CoA ligase
   atp c10h12n5o13p3 + CoA + heptadecanoate c170 c17h33o2 => amp c10h12n5o7p + diphosphate + heptadecanoyl coa  (cytosol)
   Genes: Acsl1 or Acsl3 or Acsbg1 or Acsl4 or Acsl6 or LOC100772169 or Acsbg2 or Acsl5 or LOC100773414 or Slc27a3

916. Palmitoyl Coenzyme A Hydrolase
   h2o + heptadecanoyl coa => H+ + CoA + heptadecanoate c170 c17h33o2  (cytosol)
   Genes: LOC100753222 or LOC100753824 or Acot7 or Baat or LOC100756541 or Them5 or Them4 or LOC100772859 or LOC100773433 or LOC118238884

917. Very-Long-Chain 3-Oxoacyl Coenzyme A Synthase
   H+ + malonyl coa c24h33n7o19p3s + heptadecanoyl coa => co2 + CoA + 3-oxononadecanoyl coenzyme a  (cytosol)
   Genes: Elovl5 or Elovl1 or Elovl4 or Elovl3 or Elovl7 or LOC100763438 or Elovl2

918. Very-Long-Chain 3-Oxoacyl Coenzyme A Reductase
   H+ + NADPH + 3-oxononadecanoyl coenzyme a => NADP+ + 3-hydroxynonadecanoyl coenzyme a  (cytosol)
   Genes: Hsd17b12

919. Very-Long-Chain (3R)-3-Hydroxyacyl Coenzyme A Dehydratase
   3-hydroxynonadecanoyl coenzyme a => h2o + (2e)-nonadecenoyl coenzyme a  (cytosol)
   Genes: Hacd3 or Higd2a or Hacd1 or Hacd4 or Hacd2

920. Very-Long-Chain Enoyl Coenzyme A Reductase
   H+ + NADPH + (2e)-nonadecenoyl coenzyme a => NADP+ + nonadecanoyl coenzyme a  (cytosol)
   Genes: Tecr or Tecrl

921. Fatty-Acid Synthase
   H+ + NADPH + 3-oxopentanoyl-acp => NADP+ + 3-hydroxypentanoyl-acp  (cytosol)
   Genes: Fasn

922. Fatty-Acid Synthase
   3-hydroxypentanoyl-acp => h2o + (2e)-pentenoyl-acp  (cytosol)
   Genes: Fasn

923. Fatty-Acid Synthase
   H+ + NADPH + (2e)-pentenoyl-acp => NADP+ + pentanoyl-acp  (cytosol)
   Genes: Fasn

924. 3-oxoacyl-[acyl-carrier-protein] reductase (n-C4:0), EC 1.1.1.100
   H+ + NADPH + acetoacetyl-acp => NADP+ + (r)-3-hydroxybutanoyl-[acyl-carrier protein]  (cytosol)
   Genes: Fasn

925. (3R)-3-Hydroxybutanoyl-[Acyl-Carrier-Protein] Hydro-Lyase Fatty Acid Biosynthesis, EC 4.2.1.58
   (r)-3-hydroxybutanoyl-[acyl-carrier protein] => h2o + but-2-enoyl-[acyl-carrier protein]  (cytosol)
   Genes: Fasn

926. enoyl-[acyl-carrier-protein] reductase (NADPH) (n-C4:0), EC 2.3.1.86
   H+ + NADPH + but-2-enoyl-[acyl-carrier protein] => NADP+ + butyryl-acp (n-c4:0acp)  (cytosol)
   Genes: Fasn

927. Butyryl-[Acyl-Carrier Protein]:Malonyl Coenzyme A C-Acyltransferase (Decarboxylating, Oxoacyl- And Enoyl-Reducing And Thioester-Hydrolysing) Fatty Acid Biosynthesis
   NADP+ + butyryl-acp (n-c4:0acp) => H+ + NADPH + but-2-enoyl-[acyl-carrier protein]  (cytosol)
   Genes: Fasn

928. (3R)-3-Hydroxybutanoyl-[Acyl-Carrier Protein]:NADP+ Oxidoreductase Fatty Acid Biosynthesis
   NADP+ + (r)-3-hydroxybutanoyl-[acyl-carrier protein] => H+ + NADPH + acetoacetyl-acp  (cytosol)
   Genes: Fasn

929. fatty acid biosynthesis (n-C8:0ACP), lumped reaction
   9 H+ + 6 NADPH + 3 malonyl coa c24h33n7o19p3s + acetyl-acp => 3 h2o + 3 co2 + 6 NADP+ + 3 CoA + octanoyl-acp  (cytosol)
   Genes: Fasn

930. (3R)-3-Hydroxypalmitoyl-[Acyl-Carrier-Protein]:NADP+ Oxidoreductase Fatty Acid Biosynthesis
   NADP+ + r-3-hydroxypalmitoyl-[acyl-carrier protein] => H+ + NADPH + 3-oxohexadecanoyl-[acyl-carrier protein]  (cytosol)
   Genes: Fasn

931. (3R)-3-Hydroxytetradecanoyl-[Acyl-Carrier-Protein]:NADP+ Oxidoreductase Fatty Acid Biosynthesis
   NADP+ + (r)-3-hydroxytetradecanoyl-[acyl-carrier protein] => H+ + NADPH + 3-oxotetradecanoyl-[acyl-carrier protein]  (cytosol)
   Genes: Fasn

932. (3R)-3-Hydroxydodecanoyl-[Acyl-Carrier-Protein]:NADP+ Oxidoreductase Fatty Acid Biosynthesis
   NADP+ + (r)-3-hydroxydodecanoyl-[acyl-carrier protein] => H+ + NADPH + 3-oxododecanoyl-[acyl-carrier protein]  (cytosol)
   Genes: Fasn

933. Fatty Acyl Coenzyme A Synthase (N-C10:0CoA), EC 2.3.1.86
   3 H+ + 2 NADPH + octenoyl coenzyme a + malonyl coa c24h33n7o19p3s => h2o + co2 + 2 NADP+ + CoA + decanoyl-coa (n-c10:0coa)  (cytosol)
   Genes: Fasn or ((Fasn and LOC100763438) and Elovl5 and Elovl2)

934. acyl-CoA thioesterase (C10:0)
   h2o + decanoyl-coa (n-c10:0coa) => H+ + CoA + decanoate (n-c10:0)  (cytosol)
   Genes: Acot7 or Acot13 or Them4

935. fatty-acid--CoA ligase (n-C10:0)
   atp c10h12n5o13p3 + CoA + decanoate (n-c10:0) => amp c10h12n5o7p + diphosphate + decanoyl-coa (n-c10:0coa)  (cytosol)
   Genes: Acsl1 or Acsl3

936. Fatty-Acyl Coenzyme A Synthase (N-C12:0CoA), EC 2.3.1.86
   3 H+ + 2 NADPH + malonyl coa c24h33n7o19p3s + decanoyl-coa (n-c10:0coa) => h2o + co2 + 2 NADP+ + CoA + dodecanoyl-coa (n-c12:0coa)  (cytosol)
   Genes: Fasn or ((Fasn and LOC100763438) and Elovl5 and Elovl2)

937. Fatty Acyl Coenzyme A Synthase (N-C8:0CoA), Lumped Reaction, EC 2.3.1.86
   9 H+ + 6 NADPH + acetyl-coa + 3 malonyl coa c24h33n7o19p3s => 3 h2o + 3 co2 + 6 NADP+ + 3 CoA + octenoyl coenzyme a  (cytosol)
   Genes: Fasn

938. acyl-CoA thioesterase (C8:0)
   h2o + octenoyl coenzyme a => H+ + CoA + octanoate (n-c8:0)  (cytosol)
   Genes: Acot7 or Acot13

939. fatty-acid--CoA ligase (octanoate)
   atp c10h12n5o13p3 + CoA + octanoate (n-c8:0) => amp c10h12n5o7p + diphosphate + octenoyl coenzyme a  (cytosol)
   Genes: LOC100767739 or LOC100767354 or Acsm3 or Acsf2

940. GapFill-R03778
   acetyl-coa + octenoyl coenzyme a <=> CoA + 3-oxodecanoyl-coa  (cytosol)
   Genes: Hadhb or Scp2

941. GapFill-R04743
   NAD+ + (s)-3-hydroxydecanoyl-coa <=> H+ + NADH + 3-oxodecanoyl-coa  (cytosol)
   Genes: Ehhadh or Hadha or Hadh

942. Very-Long-Chain 3-Oxoacyl Coenzyme A Synthase
   H+ + malonyl coa c24h33n7o19p3s + cis,cis-11,14-eicosadienoyl-coa => co2 + CoA + 3-oxodocasa-cis,cis-13,16-dienoyl coenzyme a  (cytosol)
   Genes: Elovl5 or Elovl1 or Elovl4 or Elovl3 or Elovl7 or LOC100763438 or Elovl2

943. Very-Long-Chain 3-Oxoacyl Coenzyme A Reductase
   H+ + NADPH + 3-oxodocasa-cis,cis-13,16-dienoyl coenzyme a => NADP+ + (3s)-hydroxy-docasa-cis,cis-13,16-dienoyl coenzyme a  (cytosol)
   Genes: Hsd17b12

944. Very-Long-Chain (3R)-3-Hydroxyacyl Coenzyme A Dehydratase
   (3s)-hydroxy-docasa-cis,cis-13,16-dienoyl coenzyme a => h2o + trans,cis,cis-2,13,16-docasatrienoyl coenzyme a  (cytosol)
   Genes: Hacd3 or Higd2a or Hacd1 or Hacd4 or Hacd2

945. Very-Long-Chain Enoyl Coenzyme A Reductase
   H+ + NADPH + trans,cis,cis-2,13,16-docasatrienoyl coenzyme a => NADP+ + 13z,16z-docosadienoyl coenzyme a  (cytosol)
   Genes: Tecr or Tecrl

946. Long-Chain-Fatty-Acid Coenzyme A Ligase
   atp c10h12n5o13p3 + CoA + 13z,16z-docosadienoic acid <=> amp c10h12n5o7p + diphosphate + 13z,16z-docosadienoyl coenzyme a  (cytosol)
   Genes: Acsl4 or Acsbg1 or Acsl3 or Acsbg2 or Slc27a2 or Acsl1 or Acsl6 or Acsl5

947. Palmitoyl Coenzyme A Hydrolase
   h2o + 13z,16z-docosadienoyl coenzyme a => H+ + CoA + 13z,16z-docosadienoic acid  (cytosol)
   Genes: LOC100753222 or LOC100753824 or Acot7 or Baat or LOC100756541 or Them5 or Them4 or LOC100772859 or LOC100773433 or LOC118238884

948. b-ketoacyl synthetase (palmitate, n-C16:0), EC 2.3.1.41, 2.3.1.85
   20 H+ + 14 NADPH + acetyl-coa + 7 malonyl coa c24h33n7o19p3s => 6 h2o + 7 co2 + 14 NADP+ + 8 CoA + hexadecanoate (n-c16:0)  (cytosol)
   Genes: Fasn or (Fasn and LOC100763438) or Elovl5 or Elovl2

949. RE3103
   H+ + gamma-linolenoyl-coa + malonyl coa c24h33n7o19p3s => co2 + CoA + 3-oxo-dihomo-gama-linolenoyl-coa  (cytosol)
   Genes: Elovl4 or LOC100763438 or Elovl5 or Elovl2

950. RE3161
   H+ + linoleic coenzyme a + malonyl coa c24h33n7o19p3s => co2 + CoA + 3-oxoeicosa-cis,cis-11,14-dienoyl-coa  (cytosol)
   Genes: Elovl4 or LOC100763438 or Elovl5 or Elovl2

951. RE3162
   H+ + NADPH + 3-oxoeicosa-cis,cis-11,14-dienoyl-coa <=> NADP+ + (3s)-hydroxy-eicosa-cis,cis-11,14-dienoyl coenzyme a  (cytosol)

952. RE3163
   (3s)-hydroxy-eicosa-cis,cis-11,14-dienoyl coenzyme a <=> h2o + trans,cis,cis-2,11,14-eicosatrienoyl-coa  (cytosol)

953. Hydrolysis of Trans, Cis, Cis-2, 11, 14-Eicosatrienoyl Coenzyme A to Trans, Cis, Cis-2, 11, 14-Eicosatrienoic Acid
   h2o + trans,cis,cis-2,11,14-eicosatrienoyl-coa => H+ + CoA + trans,cis,cis-2,11,14-eicosatrienoic acid  (cytosol)
   Genes: LOC100753824 or Acot7 or Acot11 or Acot13

954. RE3165
   H+ + dihomo-gamma-linolenyl coenzyme a + malonyl coa c24h33n7o19p3s => co2 + CoA + 3-oxo-docosa-cis,cis,cis-10,13,16-trienoyl-coa  (cytosol)
   Genes: Elovl4 or LOC100763438 or Elovl5 or Elovl2

955. RE3166
   H+ + NADPH + 3-oxo-docosa-cis,cis,cis-10,13,16-trienoyl-coa <=> NADP+ + 3(s)-hydroxy-10,13,16-all-cis-docosatrienoyl-coa  (cytosol)

956. RE3167
   3(s)-hydroxy-10,13,16-all-cis-docosatrienoyl-coa <=> h2o + trans,cis,cis,cis-2,10,13,16-docosatetraenoyl-coa  (cytosol)

957. RE3168
   H+ + NADPH + trans,cis,cis,cis-2,10,13,16-docosatetraenoyl-coa <=> NADP+ + cis,cis,cis-10,13,16-docosatrienoyl-coa  (cytosol)

958. Long-Chain-Fatty-Acid Coenzyme A Ligase
   atp c10h12n5o13p3 + CoA + 10z,13z,16z-docosatriynoic acid <=> amp c10h12n5o7p + diphosphate + cis,cis,cis-10,13,16-docosatrienoyl-coa  (cytosol)
   Genes: Acsl4 or Acsbg1 or Acsl3 or Acsbg2 or Slc27a2 or Acsl1 or Acsl6 or Acsl5

959. Palmitoyl Coenzyme A Hydrolase
   h2o + cis,cis,cis-10,13,16-docosatrienoyl-coa => H+ + CoA + 10z,13z,16z-docosatriynoic acid  (cytosol)
   Genes: LOC100753222 or LOC100753824 or Acot7 or Baat or LOC100756541 or Them5 or Them4 or LOC100772859 or LOC100773433 or LOC118238884

960. acyl-CoA dehydrogenase (n-9,C18:1)
   FAD + 9-octadecenoyl-coa; cis-9-octadecenoyl-coa => FADH2 + (2E,9Z)-octadecadienoyl-CoA(4-)  (mitochondrion)
   Genes: Acadl or Acadvl or Acad9

961. acyl-CoA dehydrogenase (n-3,C18:3)
   FAD => FADH2  (mitochondrion)
   Genes: Acadl or Acadvl or Acad9

962. acyl-CoA oxidase (n-3,C20:4)
   o2 + eicosatetranoyl-coa; (8z,11z,14z,17z)-eicosatetraenoyl-coa => hydrogen peroxide + eicosa-2e,8z,11z,14z,17z-pentaenoyl-coa  (peroxisome)
   Genes: Acox1

963. 3-hydroxyacyl-CoA dehydratase (n-3,C20:4)
   h2o + eicosa-2e,8z,11z,14z,17z-pentaenoyl-coa <=> 3(s)-hydroxy-all-cis-8,11,14,17-eicosatetraenoyl-coa  (peroxisome)
   Genes: Hsd17b4 or Ehhadh

964. 3-hydroxyacyl-CoA dehydrogenase (n-3,C20:4)
   NAD+ + 3(s)-hydroxy-all-cis-8,11,14,17-eicosatetraenoyl-coa => H+ + NADH + 3-oxo-eicosa-8,11,14,17-all-cis-tetraenoyl-coa  (peroxisome)
   Genes: Hsd17b4 or Ehhadh

965. acetyl-CoA C-acyltransferase (n-3,C20:4)
   CoA + 3-oxo-eicosa-8,11,14,17-all-cis-tetraenoyl-coa => acetyl-coa + stearidonyl coenzyme a  (peroxisome)
   Genes: LOC100754813 or LOC100753943

966. peroxisomal acyl-CoA thioesterase (C18:4)
   h2o + stearidonyl coenzyme a => H+ + CoA + stearidonic acid c18:4, n-3  (peroxisome)
   Genes: Them5 or LOC100773433

967. fatty-acid--CoA ligase (n-C18:4)
   CoA + atp c10h12n5o13p3 + stearidonic acid c18:4, n-3 => diphosphate + amp c10h12n5o7p + stearidonyl coenzyme a  (peroxisome)
   Genes: Acsl1 or Acsl3 or Acsl4 or Acsl5 or Acsl6 or Acsbg1 or Acsbg2 or LOC100773414

968. Beta Oxidation of Long Chain Fatty Acid
   5 h2o + o2 + 5 CoA + 5 NAD+ + stearidonyl coenzyme a => hydrogen peroxide + 5 H+ + 5 acetyl-coa + 5 NADH + octanoyl-coa (n-c8:0coa)  (peroxisome)
   Genes: (Acox1 and Hsd17b4 and LOC100754813) or (LOC100754813 and Acox1 and Ehhadh) or (Acox1 and LOC100754813 and Ehhadh) or (Hsd17b4 and LOC100754813 and Acox1)

969. acyl-CoA oxidase (n-6,C24:4)
   o2 + tetracosatetraenoyl coenzyme a => hydrogen peroxide + 2-trans-9,12,15,18-all-cis-tetracosapentaenoyl-coa  (peroxisome)
   Genes: Acox1

970. 3-hydroxyacyl-CoA dehydratase (n-6,C24:4)
   h2o + 2-trans-9,12,15,18-all-cis-tetracosapentaenoyl-coa <=> 3(s)-hydroxy-tetracosa-12,15,18,21-all-cis-tetraenoyl-coa  (peroxisome)
   Genes: Hsd17b4 or Ehhadh

971. 3-hydroxyacyl-CoA dehydrogenase (n-6,C24:4)
   NAD+ + 3(s)-hydroxy-tetracosa-12,15,18,21-all-cis-tetraenoyl-coa => H+ + NADH + 3-oxo-tetracosa-9,12,15,18-all-cis-tetraenoyl-coa  (peroxisome)
   Genes: Hsd17b4 or Ehhadh

972. acetyl-CoA C-acyltransferase (n-6,C24:4)
   CoA + 3-oxo-tetracosa-9,12,15,18-all-cis-tetraenoyl-coa => acetyl-coa + adrenyl coenzyme a  (peroxisome)
   Genes: LOC100754813 or LOC100753943

973. acyl-CoA oxidase (n-6,C24:5)
   o2 + tetracosapentaenoyl coenzyme a, n-6 => hydrogen peroxide + (6Z,9Z,12Z,15Z)-tetracosahexaenoyl-CoA  (peroxisome)
   Genes: Acox1

974. 3-hydroxyacyl-CoA dehydratase (n-6,C24:5)
   h2o + (6Z,9Z,12Z,15Z)-tetracosahexaenoyl-CoA <=> (S)-3-hydroxy-(6Z,9Z,12Z,15Z,18Z)-tetracosapentaenoyl-CoA  (peroxisome)
   Genes: Hsd17b4 or Ehhadh

975. 3-hydroxyacyl-CoA dehydrogenase (n-6,C24:5)
   NAD+ + (S)-3-hydroxy-(6Z,9Z,12Z,15Z,18Z)-tetracosapentaenoyl-CoA => H+ + NADH + (6Z,9Z,12Z,15Z,18Z)-3-oxotetracosapentaenoyl-CoA(4-)  (peroxisome)
   Genes: Hsd17b4 or Ehhadh

976. acetyl-CoA C-acyltransferase (n-6,C24:5)
   CoA + (6Z,9Z,12Z,15Z,18Z)-3-oxotetracosapentaenoyl-CoA(4-) => acetyl-coa + docosa-4,7,10,13,16-pentaenoyl coenzyme a  (peroxisome)
   Genes: LOC100754813 or LOC100753943

977. acyl-CoA oxidase (n-3,C24:6)
   o2 + tetracosahexaenoyl coenzyme a => hydrogen peroxide + coa molecule that has a modified version of the same 24-carbon fatty acid, with a hydroxyl group added at the third carbon position  (peroxisome)
   Genes: Acox1

978. 3-hydroxyacyl-CoA dehydratase (n-3,C24:6)
   h2o + coa molecule that has a modified version of the same 24-carbon fatty acid, with a hydroxyl group added at the third carbon position <=> (3s)-hydroxy-tetracosa-6,9,12,15,18,21-all-cis-hexaenoyl coenzyme a  (peroxisome)
   Genes: Hsd17b4 or Ehhadh

979. 3-hydroxyacyl-CoA dehydrogenase (n-3,C24:6)
   NAD+ + (3s)-hydroxy-tetracosa-6,9,12,15,18,21-all-cis-hexaenoyl coenzyme a => H+ + NADH + 3-oxo-(6Z,9Z,12Z,15Z,18Z,21Z)-tetracosahexaenoyl-CoA  (peroxisome)
   Genes: Hsd17b4 or Ehhadh

980. acetyl-CoA C-acyltransferase (n-3,C24:6)
   CoA + 3-oxo-(6Z,9Z,12Z,15Z,18Z,21Z)-tetracosahexaenoyl-CoA => acetyl-coa + cervonyl coenzyme a  (peroxisome)
   Genes: LOC100754813 or LOC100753943

981. acyl-CoA oxidase (n-3,C22:6)
   o2 + cervonyl coenzyme a => hydrogen peroxide + (2E,4Z,7Z,10Z,13Z,16Z,19Z)-docosaheptaenoyl-coenzyme A  (peroxisome)
   Genes: Acox1

982. 3-hydroxyacyl-CoA dehydratase (n-3,C22:6)
   h2o + (2E,4Z,7Z,10Z,13Z,16Z,19Z)-docosaheptaenoyl-coenzyme A <=> 3(s)-hydroxy-docosa-7,10,13,16-all-cis-tetraenoyl-coa  (peroxisome)
   Genes: Hsd17b4 or Ehhadh

983. 3-hydroxyacyl-CoA dehydrogenase (n-3,C22:6)
   NAD+ + 3(s)-hydroxy-docosa-7,10,13,16-all-cis-tetraenoyl-coa => H+ + NADH + (7Z,10Z,13Z,16Z)-3-oxodocosatetraenoyl-CoA(4-)  (peroxisome)
   Genes: Hsd17b4 or Ehhadh

984. acetyl-CoA C-acyltransferase (n-3,C22:6)
   CoA + (7Z,10Z,13Z,16Z)-3-oxodocosatetraenoyl-CoA(4-) => acetyl-coa + timnodonyl coenzyme a  (peroxisome)
   Genes: LOC100754813 or LOC100753943

985. acyl-CoA oxidase (n-3,C20:5)
   o2 + timnodonyl coenzyme a => hydrogen peroxide + (2Z,5Z,8Z,11Z,14Z,17Z)-eicosahexaenoyl-CoA  (peroxisome)
   Genes: Acox1

986. 3-hydroxyacyl-CoA dehydratase (n-3,C20:5)
   h2o + (2Z,5Z,8Z,11Z,14Z,17Z)-eicosahexaenoyl-CoA <=> (S)-3-hyroxy-(5Z,8Z,11Z,14Z,17Z)-eicosapentaenoyl-CoA  (peroxisome)
   Genes: Hsd17b4 or Ehhadh

987. 3-hydroxyacyl-CoA dehydrogenase (n-3,C20:5)
   NAD+ + (S)-3-hyroxy-(5Z,8Z,11Z,14Z,17Z)-eicosapentaenoyl-CoA => H+ + NADH + 3-oxo-(5Z,8Z,11Z,14Z,17Z)-eicosapentaenoyl-CoA  (peroxisome)
   Genes: Hsd17b4 or Ehhadh

988. acetyl-CoA C-acyltransferase (n-3,C20:5)
   CoA + 3-oxo-(5Z,8Z,11Z,14Z,17Z)-eicosapentaenoyl-CoA => acetyl-coa + (3z,6z,9z,12z,15z)-octadecapentaenoyl-coa (c18:5 fatty acyl-coa, derived from c20:5)  (peroxisome)
   Genes: LOC100754813 or LOC100753943

989. Dodecenoyl-CoA isomerase (n-3,C18:5)
   (2Z,6Z,9Z,12Z,15Z)-octadecapentenoyl-CoA <=> (3z,6z,9z,12z,15z)-octadecapentaenoyl-coa (c18:5 fatty acyl-coa, derived from c20:5)  (peroxisome)
   Genes: Eci2 or Ehhadh

990. Beta oxidation of fatty acid
   h2o + CoA + NAD+ + (3z,6z,9z,12z,15z)-octadecapentaenoyl-coa (c18:5 fatty acyl-coa, derived from c20:5) => H+ + acetyl-coa + NADH + (4Z,7Z,10Z,13Z)-hexadecatetraenoyl-CoA  (peroxisome)
   Genes: Hsd17b4 or (Ehhadh and Scp2) or LOC100753943 or LOC100754813

991. Beta Oxidation of Long Chain Fatty Acid
   h2o + CoA + NAD+ + timnodonyl coenzyme a => H+ + acetyl-coa + NADH + stearidonyl coenzyme a  (peroxisome)
   Genes: (Hsd17b4 or Ehhadh) and (Scp2 or LOC100753943 or LOC100754813)

992. acyl-CoA oxidase (n-C26:0)
   o2 + hexacosanoyl coa n c260coa c47h82n7o17p3s => hydrogen peroxide + trans-2,3-dehydrohexacosanoyl-coa  (peroxisome)
   Genes: Acox1

993. 3-hydroxyacyl-CoA dehydratase (n-C26:0)
   h2o + trans-2,3-dehydrohexacosanoyl-coa <=> 3-hydroxyhexacosanoyl coa  (peroxisome)
   Genes: Hsd17b4 or Ehhadh

994. acetyl-CoA C-acyltransferase (n-C26:0)
   CoA + 3-hydroxyhexacosanoyl coa => acetyl-coa + Lignoceroyl coenzyme A  (peroxisome)
   Genes: LOC100754813 or LOC100753943

995. acyl-CoA oxidase (n-C24:0)
   o2 + Lignoceroyl coenzyme A => hydrogen peroxide + (2e)-tetracosenoyl-coa  (peroxisome)
   Genes: Acox1

996. 3-hydroxyacyl-CoA dehydratase (n-C24:0)
   h2o + (2e)-tetracosenoyl-coa <=> 3-hydroxytetracosanoyl-coa  (peroxisome)
   Genes: Hsd17b4 or Ehhadh

997. 3-hydroxyacyl-CoA dehydrogenase (n-C24:0)
   NAD+ + 3-hydroxytetracosanoyl-coa => H+ + NADH + 3-oxotetracosanoyl-coa  (peroxisome)
   Genes: Hsd17b4 or Ehhadh

998. acetyl-CoA C-acyltransferase (n-C24:0)
   CoA + 3-oxotetracosanoyl-coa => acetyl-coa + docosanoyl coenzyme a  (peroxisome)
   Genes: LOC100754813 or LOC100753943

999. acyl-CoA oxidase (n-C22:0)
   o2 + docosanoyl coenzyme a => hydrogen peroxide + (2e)-docosenoyl coenzyme a  (peroxisome)
   Genes: Acox1

1000. 3-hydroxyacyl-CoA dehydratase (n-C22:0)
   h2o + (2e)-docosenoyl coenzyme a <=> 3-hydroxydocosanoyl-coa (4-)  (peroxisome)
   Genes: Hsd17b4 or Ehhadh

1001. 3-hydroxyacyl-CoA dehydrogenase (n-C22:0)
   NAD+ + 3-hydroxydocosanoyl-coa (4-) => H+ + NADH + 3-oxodocosanoyl-coa(4-)  (peroxisome)
   Genes: Hsd17b4 or Ehhadh

1002. acetyl-CoA C-acyltransferase (n-C22:0)
   CoA + 3-oxodocosanoyl-coa(4-) => acetyl-coa + arachidyl coenzyme a  (peroxisome)
   Genes: LOC100754813 or LOC100753943

1003. acyl-CoA oxidase (n-C20:0)
   o2 + arachidyl coenzyme a => hydrogen peroxide + trans-2-icosenoyl-CoA(4-)  (peroxisome)
   Genes: Acox1

1004. 3-hydroxyacyl-CoA dehydratase (n-C20:0)
   h2o + trans-2-icosenoyl-CoA(4-) <=> 3-hydroxyeicosanoyl-coa (4-)  (peroxisome)
   Genes: Hsd17b4 or Ehhadh

1005. 3-hydroxyacyl-CoA dehydrogenase (n-C20:0)
   NAD+ + 3-hydroxyeicosanoyl-coa (4-) => H+ + NADH + 3-oxoicosanoyl-coa(4-)  (peroxisome)
   Genes: Hsd17b4 or Ehhadh

1006. acetyl-CoA C-acyltransferase (n-C20:0)
   CoA + 3-oxoicosanoyl-coa(4-) => acetyl-coa + stearoyl-coa (n-c18:0coa)  (peroxisome)
   Genes: LOC100754813 or LOC100753943

1007. acyl-CoA oxidase (n-C18:0)
   o2 + stearoyl-coa (n-c18:0coa) => hydrogen peroxide + trans-octadec-2-enoyl-coa  (peroxisome)
   Genes: Acox1

1008. peroxisomal acyl-CoA thioesterase (C18:12)
   h2o + trans-octadec-2-enoyl-coa => H+ + CoA + elaidate  (peroxisome)
   Genes: Them5 or LOC100773433

1009. fatty-acid--CoA ligase (n-C18:13)
   CoA + atp c10h12n5o13p3 + elaidate => diphosphate + amp c10h12n5o7p + trans-octadec-2-enoyl-coa  (peroxisome)
   Genes: Acsl1 or Acsl3 or Acsl4 or Acsl5 or Acsl6 or Acsbg1 or Acsbg2 or LOC100773414

1010. 3-hydroxyacyl-CoA dehydratase (n-C18:0)
   h2o + trans-octadec-2-enoyl-coa <=> 3-hydroxyoctadecanoyl-coa(4-)  (peroxisome)
   Genes: Hsd17b4 or Ehhadh

1011. 3-hydroxyacyl-CoA dehydrogenase (n-C18:0)
   NAD+ + 3-hydroxyoctadecanoyl-coa(4-) => H+ + NADH + 3-oxooctadecanoyl-coa(4-)  (peroxisome)
   Genes: Hsd17b4 or Ehhadh

1012. acetyl-CoA C-acyltransferase (n-C18:0)
   CoA + 3-oxooctadecanoyl-coa(4-) => acetyl-coa + palmitoyl-coa (n-c16:0coa)  (peroxisome)
   Genes: LOC100754813 or LOC100753943

1013. acyl-CoA oxidase (n-C16:0)
   o2 + palmitoyl-coa (n-c16:0coa) => hydrogen peroxide + trans-hexadec-2-enoyl-coa  (peroxisome)
   Genes: Acox1

1014. 3-hydroxyacyl-CoA dehydratase (n-C16:0)
   h2o + trans-hexadec-2-enoyl-coa <=> (s)-3-hydroxyhexadecanoyl-coa  (peroxisome)
   Genes: Ehhadh

1015. 3-hydroxyacyl-CoA dehydrogenase (n-C16:0)
   NAD+ + (s)-3-hydroxyhexadecanoyl-coa => H+ + NADH + 3-oxohexadecanoyl-coa  (peroxisome)
   Genes: Hsd17b4 or Ehhadh

1016. acetyl-CoA C-acyltransferase (n-C16:0), EC 2.3.1.155, 2.3.1.16, 2.3.1.9
   CoA + 3-oxohexadecanoyl-coa => acetyl-coa + tetradecanoyl-coa (n-c14:0coa)  (peroxisome)
   Genes: LOC100754813 or LOC100753943

1017. acyl-CoA oxidase (n-C14:0)
   o2 + tetradecanoyl-coa (n-c14:0coa) => hydrogen peroxide + (2e)-tetradecenoyl coenzyme a  (peroxisome)
   Genes: Acox3 or Acox1

1018. 3-hydroxyacyl-CoA dehydratase (n-C14:0)
   h2o + (2e)-tetradecenoyl coenzyme a <=> (s)-3-hydroxytetradecanoyl-coa  (peroxisome)
   Genes: Hsd17b4 or Ehhadh

1019. 3-hydroxyacyl-CoA dehydrogenase (n-C14:0)
   NAD+ + (s)-3-hydroxytetradecanoyl-coa => H+ + NADH + 3-oxotetradecanoyl-coa  (peroxisome)
   Genes: Hsd17b4 or Ehhadh

Subsystem: FATTY ACID METABOLISM